Starch metabolism in Bacteroides thetaiotaomicron
Subsystem of Bacteroides thetaiotaomicron VPI-5482 (ModelSEED/ProjectNotebooks), a genome-scale metabolic model of Bacteroides thetaiotaomicron. It holds 3 reactions and 7 genes.
The model file names no subsystems; reactions are grouped by the subsystem or pathway that their identifiers have in BiGG, VMH, KEGG or MetaCyc, so a group may be only a fragment of its pathway.

- 199 H2O + Amylose (n=300 repeat units, alpha-1,4-glc) ⇌ 100 D-Glucose + 100 Maltose in the extracellular space. amylose hydrolysis by alpha-1,4-amylase, encoded by (BT_3701 and BT_3698 and BT_3702) or (BT_0773 and BT_3701 and BT_3702) or (BT_4305 and BT_3701 and BT_3702).
- 499 H2O + Starch n=1200 repeat units (300 repeat units amylose, 900 repeat units amylopectin, corresponds to potatoe starch) ⇌ 100 D-Glucose + 300 Amylotriose + 100 Maltose in the extracellular space. starch hydrolysis by alpha-1,4-amylase and alpha-1,6 pullulanase, encoded by (BT_3701 and BT_3698 and BT_3702) or (BT_0773 and BT_3701 and BT_3702) or (BT_4305 and BT_3701 and BT_3702).
- 399 H2O + Pullulan (n=1200 repeat units, alpha-1,4 and alph-1,6 bounds) ⇌ 400 Amylotriose in the extracellular space. pullulane hydrolysis by alpha-1,6 pullulanase and alpha-amylase, encoded by (BT_3701 and BT_3698 and BT_3702) or (BT_4689 and BT_3701 and BT_3702) or (BT_3701 and BT_3702 and BT_1663).

Genes: BT_3701, BT_3698, BT_3702, BT_0773, BT_4305, BT_4689, BT_1663